Reactions with no subsystem in Komagataella phaffii GS115 (part 64 of 129)
Subsystem of modelPP_Amylase (edkerk/pcSecYeastSpecies), a genome-scale metabolic model of Komagataella phaffii GS115. It holds 18092 reactions and 849 genes.

11240. PAS_chr1-4_0198 Misfolding (PAS_chr1-4_0198_degradation_misfolding_c)
   PAS_chr1-4_0198_misfolding -> PAS_chr1-4_0198_subunit  (cytoplasm)

11241. r_PAS_chr1-4_0198_subunit_degradation
   406 H2O + 406 ATP + PAS_chr1-4_0198_subunit -> 406 H+ + 406 Phosphate + 11 L-Glutamine + 26 L-Glutamate + 406 ADP + 7 L-Methionine + 25 L-Serine + 18 L-Alanine + 14 L-Aspartate + 16 Glycine + 15 L-Asparagine + 16 L-Arginine + 2 L-Tryptophan + 12 L-Phenylalanine + 17 L-Lysine + 10 L-Tyrosine + 24 L-Threonine + 3 L-Cysteine + 33 L-Leucine + 4 L-Histidine + 32 L-Valine + 12 L-Proline + 17 L-Isoleucine  (cytoplasm)

11242. PAS_chr1-4_0218 folding into c (PAS_chr1-4_0218_folding_c)
   PAS_chr1-4_0218_peptide -> PAS_chr1-4_0218_folding  (cytoplasm)

11243. PAS_chr1-4_0218 Misfolding (PAS_chr1-4_0218_misfold_c)
   PAS_chr1-4_0218_folding -> PAS_chr1-4_0218_misfolding  (cytoplasm)

11244. PAS_chr1-4_0218 Misfolding (PAS_chr1-4_0218_degradation_misfolding_c)
   PAS_chr1-4_0218_misfolding -> PAS_chr1-4_0218_subunit  (cytoplasm)

11245. r_PAS_chr1-4_0218_subunit_degradation
   468 H2O + 468 ATP + PAS_chr1-4_0218_subunit -> 468 H+ + 468 Phosphate + 11 L-Glutamine + 21 L-Glutamate + 468 ADP + 10 L-Methionine + 25 L-Serine + 37 L-Alanine + 26 L-Aspartate + 27 Glycine + 14 L-Asparagine + 16 L-Arginine + 2 L-Tryptophan + 7 L-Phenylalanine + 26 L-Lysine + 9 L-Tyrosine + 20 L-Threonine + 4 L-Cysteine + 34 L-Leucine + 7 L-Histidine + 30 L-Valine + 14 L-Proline + 21 L-Isoleucine  (cytoplasm)

11246. PAS_chr1-4_0222 folding into c (PAS_chr1-4_0222_folding_c)
   PAS_chr1-4_0222_peptide -> PAS_chr1-4_0222_folding  (cytoplasm)

11247. PAS_chr1-4_0222 Misfolding (PAS_chr1-4_0222_misfold_c)
   PAS_chr1-4_0222_folding -> PAS_chr1-4_0222_misfolding  (cytoplasm)

11248. PAS_chr1-4_0222 Misfolding (PAS_chr1-4_0222_degradation_misfolding_c)
   PAS_chr1-4_0222_misfolding -> PAS_chr1-4_0222_subunit  (cytoplasm)

11249. r_PAS_chr1-4_0222_subunit_degradation
   356 H2O + 356 ATP + PAS_chr1-4_0222_subunit -> 356 H+ + 356 Phosphate + 17 L-Glutamine + 19 L-Glutamate + 356 ADP + 9 L-Methionine + 13 L-Serine + 18 L-Alanine + 18 L-Aspartate + 16 Glycine + 9 L-Asparagine + 15 L-Arginine + 4 L-Tryptophan + 10 L-Phenylalanine + 22 L-Lysine + 7 L-Tyrosine + 10 L-Threonine + 3 L-Cysteine + 30 L-Leucine + 6 L-Histidine + 20 L-Valine + 13 L-Proline + 16 L-Isoleucine  (cytoplasm)

11250. PAS_chr1-4_0233_Post_translation_PSTA_sec_RAC_complex
   PAS_chr1-4_0233_peptide -> PAS_chr1-4_0233_translocate_1  (cytoplasm)

11251. PAS_chr1-4_0233_Post_translation_PSTA_sec_Ssa1_Ydj1_Snl1_complex
   H2O + ATP + PAS_chr1-4_0233_translocate_1 -> H+ + Phosphate + ADP + PAS_chr1-4_0233_translocate_2  (cytoplasm)

11252. PAS_chr1-4_0233_Post_translation_PSTA_sec_SEC61SEC63C_complex
   PAS_chr1-4_0233_translocate_2 -> PAS_chr1-4_0233_translocate_3  (cytoplasm)

11253. PAS_chr1-4_0234 folding into c (PAS_chr1-4_0234_folding_c)
   PAS_chr1-4_0234_peptide -> PAS_chr1-4_0234_folding  (cytoplasm)

11254. PAS_chr1-4_0234 Misfolding (PAS_chr1-4_0234_misfold_c)
   PAS_chr1-4_0234_folding -> PAS_chr1-4_0234_misfolding  (cytoplasm)

11255. PAS_chr1-4_0234 Misfolding (PAS_chr1-4_0234_degradation_misfolding_c)
   PAS_chr1-4_0234_misfolding -> PAS_chr1-4_0234_subunit  (cytoplasm)

11256. r_PAS_chr1-4_0234_subunit_degradation
   386 H2O + 386 ATP + PAS_chr1-4_0234_subunit -> 386 H+ + 386 Phosphate + 11 L-Glutamine + 23 L-Glutamate + 386 ADP + 6 L-Methionine + 19 L-Serine + 19 L-Alanine + 19 L-Aspartate + 22 Glycine + 9 L-Asparagine + 12 L-Arginine + L-Tryptophan + 8 L-Phenylalanine + 23 L-Lysine + 6 L-Tyrosine + 14 L-Threonine + 7 L-Cysteine + 38 L-Leucine + 3 L-Histidine + 24 L-Valine + 15 L-Proline + 19 L-Isoleucine  (cytoplasm)

11257. PAS_chr1-4_0249 folding into c (PAS_chr1-4_0249_folding_c)
   PAS_chr1-4_0249_peptide -> PAS_chr1-4_0249_folding  (cytoplasm)

11258. PAS_chr1-4_0249 Misfolding (PAS_chr1-4_0249_misfold_c)
   PAS_chr1-4_0249_folding -> PAS_chr1-4_0249_misfolding  (cytoplasm)

11259. PAS_chr1-4_0249 Misfolding (PAS_chr1-4_0249_degradation_misfolding_c)
   PAS_chr1-4_0249_misfolding -> PAS_chr1-4_0249_subunit  (cytoplasm)

11260. r_PAS_chr1-4_0249_subunit_degradation
   2879 H2O + 2879 ATP + PAS_chr1-4_0249_subunit -> 2879 H+ + 2879 Phosphate + 72 L-Glutamine + 162 L-Glutamate + 2879 ADP + 43 L-Methionine + 167 L-Serine + 159 L-Alanine + 125 L-Aspartate + 136 Glycine + 96 L-Asparagine + 125 L-Arginine + 24 L-Tryptophan + 87 L-Phenylalanine + 131 L-Lysine + 72 L-Tyrosine + 112 L-Threonine + 16 L-Cysteine + 202 L-Leucine + 48 L-Histidine + 164 L-Valine + 110 L-Proline + 165 L-Isoleucine  (cytoplasm)

11261. PAS_chr1-4_0253 folding into c (PAS_chr1-4_0253_folding_c)
   PAS_chr1-4_0253_peptide -> PAS_chr1-4_0253_folding  (cytoplasm)

11262. PAS_chr1-4_0253 Misfolding (PAS_chr1-4_0253_misfold_c)
   PAS_chr1-4_0253_folding -> PAS_chr1-4_0253_misfolding  (cytoplasm)

11263. PAS_chr1-4_0253 Misfolding (PAS_chr1-4_0253_degradation_misfolding_c)
   PAS_chr1-4_0253_misfolding -> PAS_chr1-4_0253_subunit  (cytoplasm)

11264. r_PAS_chr1-4_0253_subunit_degradation
   711 H2O + 711 ATP + PAS_chr1-4_0253_subunit -> 711 H+ + 711 Phosphate + 19 L-Glutamine + 34 L-Glutamate + 711 ADP + 7 L-Methionine + 30 L-Serine + 42 L-Alanine + 39 L-Aspartate + 37 Glycine + 20 L-Asparagine + 36 L-Arginine + 4 L-Tryptophan + 20 L-Phenylalanine + 32 L-Lysine + 20 L-Tyrosine + 28 L-Threonine + L-Cysteine + 54 L-Leucine + 15 L-Histidine + 46 L-Valine + 31 L-Proline + 33 L-Isoleucine  (cytoplasm)

11265. PAS_chr1-4_0264 folding into c (PAS_chr1-4_0264_folding_c)
   PAS_chr1-4_0264_peptide -> PAS_chr1-4_0264_folding  (cytoplasm)

11266. PAS_chr1-4_0264 Misfolding (PAS_chr1-4_0264_misfold_c)
   PAS_chr1-4_0264_folding -> PAS_chr1-4_0264_misfolding  (cytoplasm)

11267. PAS_chr1-4_0264 Misfolding (PAS_chr1-4_0264_degradation_misfolding_c)
   PAS_chr1-4_0264_misfolding -> PAS_chr1-4_0264_subunit  (cytoplasm)

11268. r_PAS_chr1-4_0264_subunit_degradation
   734 H2O + 734 ATP + PAS_chr1-4_0264_subunit -> 734 H+ + 734 Phosphate + 14 L-Glutamine + 31 L-Glutamate + 734 ADP + 6 L-Methionine + 45 L-Serine + 41 L-Alanine + 36 L-Aspartate + 53 Glycine + 22 L-Asparagine + 19 L-Arginine + 4 L-Tryptophan + 35 L-Phenylalanine + 39 L-Lysine + 18 L-Tyrosine + 36 L-Threonine + 5 L-Cysteine + 49 L-Leucine + 9 L-Histidine + 37 L-Valine + 28 L-Proline + 39 L-Isoleucine  (cytoplasm)

11269. PAS_chr1-4_0274_Post_translation_PSTA_sec_RAC_complex
   PAS_chr1-4_0274_peptide -> PAS_chr1-4_0274_translocate_1  (cytoplasm)

11270. PAS_chr1-4_0274_Post_translation_PSTA_sec_Ssa1_Ydj1_Snl1_complex
   H2O + ATP + PAS_chr1-4_0274_translocate_1 -> H+ + Phosphate + ADP + PAS_chr1-4_0274_translocate_2  (cytoplasm)

11271. PAS_chr1-4_0274_Post_translation_PSTA_sec_SEC61SEC63C_complex
   PAS_chr1-4_0274_translocate_2 -> PAS_chr1-4_0274_translocate_3  (cytoplasm)

11272. PAS_chr1-4_0274_OG_EROG_Pmt2p_Pmt5p_Pmt1p_Pmt6p_Pmt4p_complex ER O-glycosylation (PAS_chr1-4_0274_OG_EROG_sec_Pmt2p_Pmt5p_Pmt1p_Pmt6p_Pmt4p_complex)
   Dolichyl phosphate D-mannose + PAS_chr1-4_0274 -> Dolichyl phosphate + PAS_chr1-4_0274_OG_M1  (endoplasmic reticulum)

11273. PAS_chr1-4_0292 folding into c (PAS_chr1-4_0292_folding_c)
   PAS_chr1-4_0292_peptide -> PAS_chr1-4_0292_folding  (cytoplasm)

11274. PAS_chr1-4_0292 Misfolding (PAS_chr1-4_0292_misfold_c)
   PAS_chr1-4_0292_folding -> PAS_chr1-4_0292_misfolding  (cytoplasm)

11275. PAS_chr1-4_0292 Misfolding (PAS_chr1-4_0292_degradation_misfolding_c)
   PAS_chr1-4_0292_misfolding -> PAS_chr1-4_0292_subunit  (cytoplasm)

11276. r_PAS_chr1-4_0292_subunit_degradation
   540 H2O + 540 ATP + PAS_chr1-4_0292_subunit -> 540 H+ + 540 Phosphate + 9 L-Glutamine + 25 L-Glutamate + 540 ADP + 6 L-Methionine + 24 L-Serine + 47 L-Alanine + 25 L-Aspartate + 40 Glycine + 21 L-Asparagine + 11 L-Arginine + L-Tryptophan + 21 L-Phenylalanine + 40 L-Lysine + 4 L-Tyrosine + 16 L-Threonine + 43 L-Leucine + 6 L-Histidine + 42 L-Valine + 16 L-Proline + 20 L-Isoleucine  (cytoplasm)

11277. PAS_chr1-4_0293 folding into c (PAS_chr1-4_0293_folding_c)
   PAS_chr1-4_0293_peptide -> PAS_chr1-4_0293_folding  (cytoplasm)

11278. PAS_chr1-4_0293 Misfolding (PAS_chr1-4_0293_misfold_c)
   PAS_chr1-4_0293_folding -> PAS_chr1-4_0293_misfolding  (cytoplasm)

11279. PAS_chr1-4_0293 Misfolding (PAS_chr1-4_0293_degradation_misfolding_c)
   PAS_chr1-4_0293_misfolding -> PAS_chr1-4_0293_subunit  (cytoplasm)

11280. r_PAS_chr1-4_0293_subunit_degradation
   461 H2O + 461 ATP + PAS_chr1-4_0293_subunit -> 461 H+ + 461 Phosphate + 15 L-Glutamine + 30 L-Glutamate + 461 ADP + 6 L-Methionine + 29 L-Serine + 13 L-Alanine + 35 L-Aspartate + 19 Glycine + 18 L-Asparagine + 14 L-Arginine + 4 L-Tryptophan + 15 L-Phenylalanine + 25 L-Lysine + 9 L-Tyrosine + 12 L-Threonine + 3 L-Cysteine + 46 L-Leucine + 11 L-Histidine + 21 L-Valine + 13 L-Proline + 18 L-Isoleucine  (cytoplasm)

11281. PAS_chr1-4_0295 folding into c (PAS_chr1-4_0295_folding_c)
   PAS_chr1-4_0295_peptide -> PAS_chr1-4_0295_folding  (cytoplasm)

11282. PAS_chr1-4_0295 Misfolding (PAS_chr1-4_0295_misfold_c)
   PAS_chr1-4_0295_folding -> PAS_chr1-4_0295_misfolding  (cytoplasm)

11283. PAS_chr1-4_0295 Misfolding (PAS_chr1-4_0295_degradation_misfolding_c)
   PAS_chr1-4_0295_misfolding -> PAS_chr1-4_0295_subunit  (cytoplasm)

11284. r_PAS_chr1-4_0295_subunit_degradation
   2442 H2O + 2442 ATP + PAS_chr1-4_0295_subunit -> 2442 H+ + 2442 Phosphate + 78 L-Glutamine + 154 L-Glutamate + 2442 ADP + 33 L-Methionine + 149 L-Serine + 168 L-Alanine + 97 L-Aspartate + 145 Glycine + 75 L-Asparagine + 72 L-Arginine + 21 L-Tryptophan + 65 L-Phenylalanine + 132 L-Lysine + 64 L-Tyrosine + 104 L-Threonine + 15 L-Cysteine + 157 L-Leucine + 27 L-Histidine + 131 L-Valine + 81 L-Proline + 112 L-Isoleucine  (cytoplasm)

11285. PAS_chr1-4_0303 folding into c (PAS_chr1-4_0303_folding_c)
   PAS_chr1-4_0303_peptide -> PAS_chr1-4_0303_folding  (cytoplasm)

11286. PAS_chr1-4_0303 Misfolding (PAS_chr1-4_0303_misfold_c)
   PAS_chr1-4_0303_folding -> PAS_chr1-4_0303_misfolding  (cytoplasm)

11287. PAS_chr1-4_0303 Misfolding (PAS_chr1-4_0303_degradation_misfolding_c)
   PAS_chr1-4_0303_misfolding -> PAS_chr1-4_0303_subunit  (cytoplasm)

11288. r_PAS_chr1-4_0303_subunit_degradation
   447 H2O + 447 ATP + PAS_chr1-4_0303_subunit -> 447 H+ + 447 Phosphate + 16 L-Glutamine + 30 L-Glutamate + 447 ADP + 10 L-Methionine + 26 L-Serine + 17 L-Alanine + 21 L-Aspartate + 26 Glycine + 10 L-Asparagine + 19 L-Arginine + L-Tryptophan + 9 L-Phenylalanine + 22 L-Lysine + 7 L-Tyrosine + 18 L-Threonine + 8 L-Cysteine + 45 L-Leucine + 7 L-Histidine + 22 L-Valine + 9 L-Proline + 22 L-Isoleucine  (cytoplasm)

11289. PAS_chr1-4_0314 folding into c (PAS_chr1-4_0314_folding_c)
   PAS_chr1-4_0314_peptide -> PAS_chr1-4_0314_folding  (cytoplasm)

11290. PAS_chr1-4_0314 Misfolding (PAS_chr1-4_0314_misfold_c)
   PAS_chr1-4_0314_folding -> PAS_chr1-4_0314_misfolding  (cytoplasm)

11291. PAS_chr1-4_0314 Misfolding (PAS_chr1-4_0314_degradation_misfolding_c)
   PAS_chr1-4_0314_misfolding -> PAS_chr1-4_0314_subunit  (cytoplasm)

11292. r_PAS_chr1-4_0314_subunit_degradation
   460 H2O + 460 ATP + PAS_chr1-4_0314_subunit -> 460 H+ + 460 Phosphate + 16 L-Glutamine + 28 L-Glutamate + 460 ADP + 9 L-Methionine + 14 L-Serine + 25 L-Alanine + 28 L-Aspartate + 19 Glycine + 13 L-Asparagine + 11 L-Arginine + 5 L-Tryptophan + 21 L-Phenylalanine + 35 L-Lysine + 20 L-Tyrosine + 12 L-Threonine + 5 L-Cysteine + 34 L-Leucine + 5 L-Histidine + 20 L-Valine + 10 L-Proline + 25 L-Isoleucine  (cytoplasm)

11293. PAS_chr1-4_0325_Post_translation_PSTA_sec_RAC_complex
   PAS_chr1-4_0325_peptide -> PAS_chr1-4_0325_translocate_1  (cytoplasm)

11294. PAS_chr1-4_0325_Post_translation_PSTA_sec_Ssa1_Ydj1_Snl1_complex
   H2O + ATP + PAS_chr1-4_0325_translocate_1 -> H+ + Phosphate + ADP + PAS_chr1-4_0325_translocate_2  (cytoplasm)

11295. PAS_chr1-4_0325_Post_translation_PSTA_sec_SEC61SEC63C_complex
   PAS_chr1-4_0325_translocate_2 -> PAS_chr1-4_0325_translocate_3  (cytoplasm)

11296. PAS_chr1-4_0329 folding into c (PAS_chr1-4_0329_folding_c)
   PAS_chr1-4_0329_peptide -> PAS_chr1-4_0329_folding  (cytoplasm)

11297. PAS_chr1-4_0329 Misfolding (PAS_chr1-4_0329_misfold_c)
   PAS_chr1-4_0329_folding -> PAS_chr1-4_0329_misfolding  (cytoplasm)

11298. PAS_chr1-4_0329 Misfolding (PAS_chr1-4_0329_degradation_misfolding_c)
   PAS_chr1-4_0329_misfolding -> PAS_chr1-4_0329_subunit  (cytoplasm)

11299. r_PAS_chr1-4_0329_subunit_degradation
   184 H2O + 184 ATP + PAS_chr1-4_0329_subunit -> 184 H+ + 184 Phosphate + 4 L-Glutamine + 5 L-Glutamate + 184 ADP + 2 L-Methionine + 6 L-Serine + 6 L-Alanine + 12 L-Aspartate + 8 Glycine + 6 L-Asparagine + 5 L-Arginine + 2 L-Tryptophan + 9 L-Phenylalanine + 11 L-Lysine + 6 L-Tyrosine + 12 L-Threonine + 2 L-Cysteine + 9 L-Leucine + 5 L-Histidine + 9 L-Valine + 11 L-Proline + 13 L-Isoleucine  (cytoplasm)

11300. PAS_chr1-4_0338 folding into c (PAS_chr1-4_0338_folding_c)
   PAS_chr1-4_0338_peptide -> PAS_chr1-4_0338_folding  (cytoplasm)

11301. PAS_chr1-4_0338 Misfolding (PAS_chr1-4_0338_misfold_c)
   PAS_chr1-4_0338_folding -> PAS_chr1-4_0338_misfolding  (cytoplasm)

11302. PAS_chr1-4_0338 Misfolding (PAS_chr1-4_0338_degradation_misfolding_c)
   PAS_chr1-4_0338_misfolding -> PAS_chr1-4_0338_subunit  (cytoplasm)

11303. r_PAS_chr1-4_0338_subunit_degradation
   713 H2O + 713 ATP + PAS_chr1-4_0338_subunit -> 713 H+ + 713 Phosphate + 30 L-Glutamine + 38 L-Glutamate + 713 ADP + 11 L-Methionine + 36 L-Serine + 57 L-Alanine + 39 L-Aspartate + 35 Glycine + 13 L-Asparagine + 20 L-Arginine + 11 L-Tryptophan + 20 L-Phenylalanine + 47 L-Lysine + 22 L-Tyrosine + 32 L-Threonine + 3 L-Cysteine + 43 L-Leucine + 14 L-Histidine + 26 L-Valine + 21 L-Proline + 32 L-Isoleucine  (cytoplasm)

11304. PAS_chr1-4_0367_Post_translation_PSTA_sec_RAC_complex
   PAS_chr1-4_0367_peptide -> PAS_chr1-4_0367_translocate_1  (cytoplasm)

11305. PAS_chr1-4_0367_Post_translation_PSTA_sec_Ssa1_Ydj1_Snl1_complex
   H2O + ATP + PAS_chr1-4_0367_translocate_1 -> H+ + Phosphate + ADP + PAS_chr1-4_0367_translocate_2  (cytoplasm)

11306. PAS_chr1-4_0367_Post_translation_PSTA_sec_SEC61SEC63C_complex
   PAS_chr1-4_0367_translocate_2 -> PAS_chr1-4_0367_translocate_3  (cytoplasm)

11307. PAS_chr1-4_0380 folding into c (PAS_chr1-4_0380_folding_c)
   PAS_chr1-4_0380_peptide -> PAS_chr1-4_0380_folding  (cytoplasm)

11308. PAS_chr1-4_0380 Misfolding (PAS_chr1-4_0380_misfold_c)
   PAS_chr1-4_0380_folding -> PAS_chr1-4_0380_misfolding  (cytoplasm)

11309. PAS_chr1-4_0380 Misfolding (PAS_chr1-4_0380_degradation_misfolding_c)
   PAS_chr1-4_0380_misfolding -> PAS_chr1-4_0380_subunit  (cytoplasm)

11310. r_PAS_chr1-4_0380_subunit_degradation
   1319 H2O + 1319 ATP + PAS_chr1-4_0380_subunit -> 1319 H+ + 1319 Phosphate + 60 L-Glutamine + 63 L-Glutamate + 1319 ADP + 25 L-Methionine + 107 L-Serine + 59 L-Alanine + 53 L-Aspartate + 42 Glycine + 69 L-Asparagine + 47 L-Arginine + 5 L-Tryptophan + 41 L-Phenylalanine + 64 L-Lysine + 32 L-Tyrosine + 47 L-Threonine + 11 L-Cysteine + 115 L-Leucine + 29 L-Histidine + 56 L-Valine + 34 L-Proline + 57 L-Isoleucine  (cytoplasm)

11311. PAS_chr1-4_0381_Post_translation_PSTA_sec_RAC_complex
   PAS_chr1-4_0381_peptide -> PAS_chr1-4_0381_translocate_1  (cytoplasm)

11312. PAS_chr1-4_0381_Post_translation_PSTA_sec_Ssa1_Ydj1_Snl1_complex
   H2O + ATP + PAS_chr1-4_0381_translocate_1 -> H+ + Phosphate + ADP + PAS_chr1-4_0381_translocate_2  (cytoplasm)

11313. PAS_chr1-4_0381_Post_translation_PSTA_sec_SEC61SEC63C_complex
   PAS_chr1-4_0381_translocate_2 -> PAS_chr1-4_0381_translocate_3  (cytoplasm)

11314. PAS_chr1-4_0381_OG_EROG_Pmt2p_Pmt5p_Pmt1p_Pmt6p_Pmt4p_complex ER O-glycosylation (PAS_chr1-4_0381_OG_EROG_sec_Pmt2p_Pmt5p_Pmt1p_Pmt6p_Pmt4p_complex)
   Dolichyl phosphate D-mannose + PAS_chr1-4_0381 -> Dolichyl phosphate + PAS_chr1-4_0381_OG_M1  (endoplasmic reticulum)

11315. PAS_chr1-4_0390 folding into c (PAS_chr1-4_0390_folding_c)
   PAS_chr1-4_0390_peptide -> PAS_chr1-4_0390_folding  (cytoplasm)

11316. PAS_chr1-4_0390 Misfolding (PAS_chr1-4_0390_misfold_c)
   PAS_chr1-4_0390_folding -> PAS_chr1-4_0390_misfolding  (cytoplasm)

11317. PAS_chr1-4_0390 Misfolding (PAS_chr1-4_0390_degradation_misfolding_c)
   PAS_chr1-4_0390_misfolding -> PAS_chr1-4_0390_subunit  (cytoplasm)

11318. r_PAS_chr1-4_0390_subunit_degradation
   743 H2O + 743 ATP + PAS_chr1-4_0390_subunit -> 743 H+ + 743 Phosphate + 19 L-Glutamine + 44 L-Glutamate + 743 ADP + 10 L-Methionine + 47 L-Serine + 22 L-Alanine + 32 L-Aspartate + 30 Glycine + 29 L-Asparagine + 27 L-Arginine + 9 L-Tryptophan + 18 L-Phenylalanine + 47 L-Lysine + 29 L-Tyrosine + 42 L-Threonine + 6 L-Cysteine + 56 L-Leucine + 16 L-Histidine + 36 L-Valine + 19 L-Proline + 35 L-Isoleucine  (cytoplasm)

11319. PAS_chr1-4_0392 folding into c (PAS_chr1-4_0392_folding_c)
   PAS_chr1-4_0392_peptide -> PAS_chr1-4_0392_folding  (cytoplasm)

11320. PAS_chr1-4_0392 Misfolding (PAS_chr1-4_0392_misfold_c)
   PAS_chr1-4_0392_folding -> PAS_chr1-4_0392_misfolding  (cytoplasm)

11321. PAS_chr1-4_0392 Misfolding (PAS_chr1-4_0392_degradation_misfolding_c)
   PAS_chr1-4_0392_misfolding -> PAS_chr1-4_0392_subunit  (cytoplasm)

11322. r_PAS_chr1-4_0392_subunit_degradation
   292 H2O + 292 ATP + PAS_chr1-4_0392_subunit -> 292 H+ + 292 Phosphate + 15 L-Glutamine + 15 L-Glutamate + 292 ADP + 4 L-Methionine + 19 L-Serine + 13 L-Alanine + 11 L-Aspartate + 17 Glycine + 3 L-Asparagine + 10 L-Arginine + 3 L-Tryptophan + 11 L-Phenylalanine + 10 L-Lysine + L-Tyrosine + 13 L-Threonine + 3 L-Cysteine + 27 L-Leucine + 4 L-Histidine + 16 L-Valine + 11 L-Proline + 20 L-Isoleucine  (cytoplasm)

11323. PAS_chr1-4_0393 folding into c (PAS_chr1-4_0393_folding_c)
   PAS_chr1-4_0393_peptide -> PAS_chr1-4_0393_folding  (cytoplasm)

11324. PAS_chr1-4_0393 Misfolding (PAS_chr1-4_0393_misfold_c)
   PAS_chr1-4_0393_folding -> PAS_chr1-4_0393_misfolding  (cytoplasm)

11325. PAS_chr1-4_0393 Misfolding (PAS_chr1-4_0393_degradation_misfolding_c)
   PAS_chr1-4_0393_misfolding -> PAS_chr1-4_0393_subunit  (cytoplasm)

11326. r_PAS_chr1-4_0393_subunit_degradation
   384 H2O + 384 ATP + PAS_chr1-4_0393_subunit -> 384 H+ + 384 Phosphate + 7 L-Glutamine + 25 L-Glutamate + 384 ADP + 11 L-Methionine + 15 L-Serine + 33 L-Alanine + 17 L-Aspartate + 25 Glycine + 7 L-Asparagine + 11 L-Arginine + L-Tryptophan + 12 L-Phenylalanine + 24 L-Lysine + 5 L-Tyrosine + 11 L-Threonine + 7 L-Cysteine + 24 L-Leucine + 5 L-Histidine + 27 L-Valine + 10 L-Proline + 20 L-Isoleucine  (cytoplasm)

11327. PAS_chr1-4_0394_Post_translation_PSTA_sec_RAC_complex
   PAS_chr1-4_0394_peptide -> PAS_chr1-4_0394_translocate_1  (cytoplasm)

11328. PAS_chr1-4_0394_Post_translation_PSTA_sec_Ssa1_Ydj1_Snl1_complex
   H2O + ATP + PAS_chr1-4_0394_translocate_1 -> H+ + Phosphate + ADP + PAS_chr1-4_0394_translocate_2  (cytoplasm)

11329. PAS_chr1-4_0394_Post_translation_PSTA_sec_SEC61SEC63C_complex
   PAS_chr1-4_0394_translocate_2 -> PAS_chr1-4_0394_translocate_3  (cytoplasm)

11330. PAS_chr1-4_0394_OG_EROG_Pmt2p_Pmt5p_Pmt1p_Pmt6p_Pmt4p_complex ER O-glycosylation (PAS_chr1-4_0394_OG_EROG_sec_Pmt2p_Pmt5p_Pmt1p_Pmt6p_Pmt4p_complex)
   2 Dolichyl phosphate D-mannose + PAS_chr1-4_0394 -> 2 Dolichyl phosphate + PAS_chr1-4_0394_OG_M1  (endoplasmic reticulum)

11331. PAS_chr1-4_0417_Post_translation_PSTA_sec_RAC_complex
   PAS_chr1-4_0417_peptide -> PAS_chr1-4_0417_translocate_1  (cytoplasm)

11332. PAS_chr1-4_0417_Post_translation_PSTA_sec_Ssa1_Ydj1_Snl1_complex
   H2O + ATP + PAS_chr1-4_0417_translocate_1 -> H+ + Phosphate + ADP + PAS_chr1-4_0417_translocate_2  (cytoplasm)

11333. PAS_chr1-4_0417_Post_translation_PSTA_sec_SEC61SEC63C_complex
   PAS_chr1-4_0417_translocate_2 -> PAS_chr1-4_0417_translocate_3  (cytoplasm)

11334. PAS_chr1-4_0426_Post_translation_PSTA_sec_RAC_complex
   PAS_chr1-4_0426_peptide -> PAS_chr1-4_0426_translocate_1  (cytoplasm)

11335. PAS_chr1-4_0426_Post_translation_PSTA_sec_Ssa1_Ydj1_Snl1_complex
   H2O + ATP + PAS_chr1-4_0426_translocate_1 -> H+ + Phosphate + ADP + PAS_chr1-4_0426_translocate_2  (cytoplasm)

11336. PAS_chr1-4_0426_Post_translation_PSTA_sec_SEC61SEC63C_complex
   PAS_chr1-4_0426_translocate_2 -> PAS_chr1-4_0426_translocate_3  (cytoplasm)

11337. PAS_chr1-4_0429 folding into c (PAS_chr1-4_0429_folding_c)
   PAS_chr1-4_0429_peptide -> PAS_chr1-4_0429_folding  (cytoplasm)

11338. PAS_chr1-4_0429 Misfolding (PAS_chr1-4_0429_misfold_c)
   PAS_chr1-4_0429_folding -> PAS_chr1-4_0429_misfolding  (cytoplasm)

11339. PAS_chr1-4_0429 Misfolding (PAS_chr1-4_0429_degradation_misfolding_c)
   PAS_chr1-4_0429_misfolding -> PAS_chr1-4_0429_subunit  (cytoplasm)

11340. r_PAS_chr1-4_0429_subunit_degradation
   366 H2O + 366 ATP + PAS_chr1-4_0429_subunit -> 366 H+ + 366 Phosphate + 11 L-Glutamine + 24 L-Glutamate + 366 ADP + 8 L-Methionine + 18 L-Serine + 15 L-Alanine + 20 L-Aspartate + 11 Glycine + 18 L-Asparagine + 7 L-Arginine + 6 L-Tryptophan + 13 L-Phenylalanine + 25 L-Lysine + 7 L-Tyrosine + 18 L-Threonine + 6 L-Cysteine + 29 L-Leucine + 8 L-Histidine + 12 L-Valine + 11 L-Proline + 16 L-Isoleucine  (cytoplasm)

11341. PAS_chr1-4_0441_Post_translation_PSTA_sec_RAC_complex
   PAS_chr1-4_0441_peptide -> PAS_chr1-4_0441_translocate_1  (cytoplasm)

11342. PAS_chr1-4_0441_Post_translation_PSTA_sec_Ssa1_Ydj1_Snl1_complex
   H2O + ATP + PAS_chr1-4_0441_translocate_1 -> H+ + Phosphate + ADP + PAS_chr1-4_0441_translocate_2  (cytoplasm)

11343. PAS_chr1-4_0441_Post_translation_PSTA_sec_SEC61SEC63C_complex
   PAS_chr1-4_0441_translocate_2 -> PAS_chr1-4_0441_translocate_3  (cytoplasm)

11344. PAS_chr1-4_0447 folding into c (PAS_chr1-4_0447_folding_c)
   PAS_chr1-4_0447_peptide -> PAS_chr1-4_0447_folding  (cytoplasm)

11345. PAS_chr1-4_0447 Misfolding (PAS_chr1-4_0447_misfold_c)
   PAS_chr1-4_0447_folding -> PAS_chr1-4_0447_misfolding  (cytoplasm)

11346. PAS_chr1-4_0447 Misfolding (PAS_chr1-4_0447_degradation_misfolding_c)
   PAS_chr1-4_0447_misfolding -> PAS_chr1-4_0447_subunit  (cytoplasm)

11347. r_PAS_chr1-4_0447_subunit_degradation
   616 H2O + 616 ATP + PAS_chr1-4_0447_subunit -> 616 H+ + 616 Phosphate + 19 L-Glutamine + 28 L-Glutamate + 616 ADP + 10 L-Methionine + 55 L-Serine + 25 L-Alanine + 18 L-Aspartate + 31 Glycine + 23 L-Asparagine + 20 L-Arginine + 5 L-Tryptophan + 20 L-Phenylalanine + 22 L-Lysine + 14 L-Tyrosine + 25 L-Threonine + 11 L-Cysteine + 48 L-Leucine + 10 L-Histidine + 37 L-Valine + 19 L-Proline + 35 L-Isoleucine  (cytoplasm)

11348. PAS_chr1-4_0448_Post_translation_PSTA_sec_RAC_complex
   PAS_chr1-4_0448_peptide -> PAS_chr1-4_0448_translocate_1  (cytoplasm)

11349. PAS_chr1-4_0448_Post_translation_PSTA_sec_Ssa1_Ydj1_Snl1_complex
   H2O + ATP + PAS_chr1-4_0448_translocate_1 -> H+ + Phosphate + ADP + PAS_chr1-4_0448_translocate_2  (cytoplasm)

11350. PAS_chr1-4_0448_Post_translation_PSTA_sec_SEC61SEC63C_complex
   PAS_chr1-4_0448_translocate_2 -> PAS_chr1-4_0448_translocate_3  (cytoplasm)

11351. PAS_chr1-4_0450 folding into c (PAS_chr1-4_0450_folding_c)
   PAS_chr1-4_0450_peptide -> PAS_chr1-4_0450_folding  (cytoplasm)

11352. PAS_chr1-4_0450 Misfolding (PAS_chr1-4_0450_misfold_c)
   PAS_chr1-4_0450_folding -> PAS_chr1-4_0450_misfolding  (cytoplasm)

11353. PAS_chr1-4_0450 Misfolding (PAS_chr1-4_0450_degradation_misfolding_c)
   PAS_chr1-4_0450_misfolding -> PAS_chr1-4_0450_subunit  (cytoplasm)

11354. r_PAS_chr1-4_0450_subunit_degradation
   395 H2O + 395 ATP + PAS_chr1-4_0450_subunit -> 395 H+ + 395 Phosphate + 9 L-Glutamine + 27 L-Glutamate + 395 ADP + 4 L-Methionine + 19 L-Serine + 26 L-Alanine + 19 L-Aspartate + 17 Glycine + 16 L-Asparagine + 7 L-Arginine + 5 L-Tryptophan + 11 L-Phenylalanine + 31 L-Lysine + 11 L-Tyrosine + 14 L-Threonine + L-Cysteine + 28 L-Leucine + 4 L-Histidine + 22 L-Valine + 9 L-Proline + 25 L-Isoleucine  (cytoplasm)

11355. PAS_chr1-4_0463 folding into c (PAS_chr1-4_0463_folding_c)
   PAS_chr1-4_0463_peptide -> PAS_chr1-4_0463_folding  (cytoplasm)

11356. PAS_chr1-4_0463 Misfolding (PAS_chr1-4_0463_misfold_c)
   PAS_chr1-4_0463_folding -> PAS_chr1-4_0463_misfolding  (cytoplasm)

11357. PAS_chr1-4_0463 Misfolding (PAS_chr1-4_0463_degradation_misfolding_c)
   PAS_chr1-4_0463_misfolding -> PAS_chr1-4_0463_subunit  (cytoplasm)

11358. r_PAS_chr1-4_0463_subunit_degradation
   598 H2O + 598 ATP + PAS_chr1-4_0463_subunit -> 598 H+ + 598 Phosphate + 24 L-Glutamine + 50 L-Glutamate + 598 ADP + 6 L-Methionine + 24 L-Serine + 28 L-Alanine + 24 L-Aspartate + 27 Glycine + 23 L-Asparagine + 21 L-Arginine + 6 L-Tryptophan + 20 L-Phenylalanine + 45 L-Lysine + 18 L-Tyrosine + 14 L-Threonine + 9 L-Cysteine + 39 L-Leucine + 8 L-Histidine + 30 L-Valine + 19 L-Proline + 26 L-Isoleucine  (cytoplasm)

11359. PAS_chr1-4_0470_Post_translation_PSTA_sec_RAC_complex
   PAS_chr1-4_0470_peptide -> PAS_chr1-4_0470_translocate_1  (cytoplasm)

11360. PAS_chr1-4_0470_Post_translation_PSTA_sec_Ssa1_Ydj1_Snl1_complex
   H2O + ATP + PAS_chr1-4_0470_translocate_1 -> H+ + Phosphate + ADP + PAS_chr1-4_0470_translocate_2  (cytoplasm)

11361. PAS_chr1-4_0470_Post_translation_PSTA_sec_SEC61SEC63C_complex
   PAS_chr1-4_0470_translocate_2 -> PAS_chr1-4_0470_translocate_3  (cytoplasm)

11362. PAS_chr1-4_0475_Post_translation_PSTA_sec_RAC_complex
   PAS_chr1-4_0475_peptide -> PAS_chr1-4_0475_translocate_1  (cytoplasm)

11363. PAS_chr1-4_0475_Post_translation_PSTA_sec_Ssa1_Ydj1_Snl1_complex
   H2O + ATP + PAS_chr1-4_0475_translocate_1 -> H+ + Phosphate + ADP + PAS_chr1-4_0475_translocate_2  (cytoplasm)

11364. PAS_chr1-4_0475_Post_translation_PSTA_sec_SEC61SEC63C_complex
   PAS_chr1-4_0475_translocate_2 -> PAS_chr1-4_0475_translocate_3  (cytoplasm)

11365. PAS_chr1-4_0479_Post_translation_PSTA_sec_RAC_complex
   PAS_chr1-4_0479_peptide -> PAS_chr1-4_0479_translocate_1  (cytoplasm)

11366. PAS_chr1-4_0479_Post_translation_PSTA_sec_Ssa1_Ydj1_Snl1_complex
   H2O + ATP + PAS_chr1-4_0479_translocate_1 -> H+ + Phosphate + ADP + PAS_chr1-4_0479_translocate_2  (cytoplasm)

11367. PAS_chr1-4_0479_Post_translation_PSTA_sec_SEC61SEC63C_complex
   PAS_chr1-4_0479_translocate_2 -> PAS_chr1-4_0479_translocate_3  (cytoplasm)

11368. PAS_chr1-4_0489 folding into c (PAS_chr1-4_0489_folding_c)
   PAS_chr1-4_0489_peptide -> PAS_chr1-4_0489_folding  (cytoplasm)

11369. PAS_chr1-4_0489 Misfolding (PAS_chr1-4_0489_misfold_c)
   PAS_chr1-4_0489_folding -> PAS_chr1-4_0489_misfolding  (cytoplasm)

11370. PAS_chr1-4_0489 Misfolding (PAS_chr1-4_0489_degradation_misfolding_c)
   PAS_chr1-4_0489_misfolding -> PAS_chr1-4_0489_subunit  (cytoplasm)

11371. r_PAS_chr1-4_0489_subunit_degradation
   512 H2O + 512 ATP + PAS_chr1-4_0489_subunit -> 512 H+ + 512 Phosphate + 13 L-Glutamine + 25 L-Glutamate + 512 ADP + 5 L-Methionine + 38 L-Serine + 37 L-Alanine + 18 L-Aspartate + 31 Glycine + 17 L-Asparagine + 14 L-Arginine + 2 L-Tryptophan + 16 L-Phenylalanine + 20 L-Lysine + 14 L-Tyrosine + 25 L-Threonine + L-Cysteine + 37 L-Leucine + 14 L-Histidine + 29 L-Valine + 15 L-Proline + 24 L-Isoleucine  (cytoplasm)

11372. PAS_chr1-4_0496 folding into c (PAS_chr1-4_0496_folding_c)
   PAS_chr1-4_0496_peptide -> PAS_chr1-4_0496_folding  (cytoplasm)

11373. PAS_chr1-4_0496 Misfolding (PAS_chr1-4_0496_misfold_c)
   PAS_chr1-4_0496_folding -> PAS_chr1-4_0496_misfolding  (cytoplasm)

11374. PAS_chr1-4_0496 Misfolding (PAS_chr1-4_0496_degradation_misfolding_c)
   PAS_chr1-4_0496_misfolding -> PAS_chr1-4_0496_subunit  (cytoplasm)

11375. r_PAS_chr1-4_0496_subunit_degradation
   642 H2O + 642 ATP + PAS_chr1-4_0496_subunit -> 642 H+ + 642 Phosphate + 26 L-Glutamine + 42 L-Glutamate + 642 ADP + 6 L-Methionine + 41 L-Serine + 26 L-Alanine + 23 L-Aspartate + 31 Glycine + 32 L-Asparagine + 20 L-Arginine + 6 L-Tryptophan + 25 L-Phenylalanine + 33 L-Lysine + 17 L-Tyrosine + 22 L-Threonine + 4 L-Cysteine + 55 L-Leucine + 6 L-Histidine + 33 L-Valine + 21 L-Proline + 26 L-Isoleucine  (cytoplasm)

11376. PAS_chr1-4_0519 folding into c (PAS_chr1-4_0519_folding_c)
   PAS_chr1-4_0519_peptide -> PAS_chr1-4_0519_folding  (cytoplasm)

11377. PAS_chr1-4_0519 Misfolding (PAS_chr1-4_0519_misfold_c)
   PAS_chr1-4_0519_folding -> PAS_chr1-4_0519_misfolding  (cytoplasm)

11378. PAS_chr1-4_0519 Misfolding (PAS_chr1-4_0519_degradation_misfolding_c)
   PAS_chr1-4_0519_misfolding -> PAS_chr1-4_0519_subunit  (cytoplasm)

11379. r_PAS_chr1-4_0519_subunit_degradation
   661 H2O + 661 ATP + PAS_chr1-4_0519_subunit -> 661 H+ + 661 Phosphate + 25 L-Glutamine + 65 L-Glutamate + 661 ADP + 9 L-Methionine + 44 L-Serine + 35 L-Alanine + 39 L-Aspartate + 10 Glycine + 39 L-Asparagine + 26 L-Arginine + 5 L-Tryptophan + 18 L-Phenylalanine + 46 L-Lysine + 19 L-Tyrosine + 23 L-Threonine + 5 L-Cysteine + 37 L-Leucine + 12 L-Histidine + 15 L-Valine + 21 L-Proline + 17 L-Isoleucine  (cytoplasm)

11380. PAS_chr1-4_0524 folding into c (PAS_chr1-4_0524_folding_c)
   PAS_chr1-4_0524_peptide -> PAS_chr1-4_0524_folding  (cytoplasm)

11381. PAS_chr1-4_0524 Misfolding (PAS_chr1-4_0524_misfold_c)
   PAS_chr1-4_0524_folding -> PAS_chr1-4_0524_misfolding  (cytoplasm)

11382. PAS_chr1-4_0524 Misfolding (PAS_chr1-4_0524_degradation_misfolding_c)
   PAS_chr1-4_0524_misfolding -> PAS_chr1-4_0524_subunit  (cytoplasm)

11383. r_PAS_chr1-4_0524_subunit_degradation
   618 H2O + 618 ATP + PAS_chr1-4_0524_subunit -> 618 H+ + 618 Phosphate + 18 L-Glutamine + 33 L-Glutamate + 618 ADP + 7 L-Methionine + 36 L-Serine + 26 L-Alanine + 28 L-Aspartate + 31 Glycine + 25 L-Asparagine + 12 L-Arginine + 6 L-Tryptophan + 23 L-Phenylalanine + 32 L-Lysine + 16 L-Tyrosine + 35 L-Threonine + 9 L-Cysteine + 47 L-Leucine + 17 L-Histidine + 29 L-Valine + 16 L-Proline + 31 L-Isoleucine  (cytoplasm)

11384. PAS_chr1-4_0534 folding into c (PAS_chr1-4_0534_folding_c)
   PAS_chr1-4_0534_peptide -> PAS_chr1-4_0534_folding  (cytoplasm)

11385. PAS_chr1-4_0534 Misfolding (PAS_chr1-4_0534_misfold_c)
   PAS_chr1-4_0534_folding -> PAS_chr1-4_0534_misfolding  (cytoplasm)

11386. PAS_chr1-4_0534 Misfolding (PAS_chr1-4_0534_degradation_misfolding_c)
   PAS_chr1-4_0534_misfolding -> PAS_chr1-4_0534_subunit  (cytoplasm)

11387. r_PAS_chr1-4_0534_subunit_degradation
   1144 H2O + 1144 ATP + PAS_chr1-4_0534_subunit -> 1144 H+ + 1144 Phosphate + 24 L-Glutamine + 57 L-Glutamate + 1144 ADP + 26 L-Methionine + 59 L-Serine + 48 L-Alanine + 61 L-Aspartate + 58 Glycine + 38 L-Asparagine + 32 L-Arginine + 20 L-Tryptophan + 34 L-Phenylalanine + 76 L-Lysine + 26 L-Tyrosine + 49 L-Threonine + 11 L-Cysteine + 76 L-Leucine + 19 L-Histidine + 63 L-Valine + 49 L-Proline + 55 L-Isoleucine  (cytoplasm)

11388. PAS_chr1-4_0545 folding into c (PAS_chr1-4_0545_folding_c)
   PAS_chr1-4_0545_peptide -> PAS_chr1-4_0545_folding  (cytoplasm)

11389. PAS_chr1-4_0545 Misfolding (PAS_chr1-4_0545_misfold_c)
   PAS_chr1-4_0545_folding -> PAS_chr1-4_0545_misfolding  (cytoplasm)

11390. PAS_chr1-4_0545 Misfolding (PAS_chr1-4_0545_degradation_misfolding_c)
   PAS_chr1-4_0545_misfolding -> PAS_chr1-4_0545_subunit  (cytoplasm)

11391. r_PAS_chr1-4_0545_subunit_degradation
   534 H2O + 534 ATP + PAS_chr1-4_0545_subunit -> 534 H+ + 534 Phosphate + 18 L-Glutamine + 14 L-Glutamate + 534 ADP + 5 L-Methionine + 31 L-Serine + 31 L-Alanine + 33 L-Aspartate + 24 Glycine + 26 L-Asparagine + 19 L-Arginine + 3 L-Tryptophan + 15 L-Phenylalanine + 23 L-Lysine + 16 L-Tyrosine + 27 L-Threonine + 6 L-Cysteine + 35 L-Leucine + 4 L-Histidine + 29 L-Valine + 16 L-Proline + 37 L-Isoleucine  (cytoplasm)

11392. PAS_chr1-4_0551 folding into c (PAS_chr1-4_0551_folding_c)
   PAS_chr1-4_0551_peptide -> PAS_chr1-4_0551_folding  (cytoplasm)

11393. PAS_chr1-4_0551 Misfolding (PAS_chr1-4_0551_misfold_c)
   PAS_chr1-4_0551_folding -> PAS_chr1-4_0551_misfolding  (cytoplasm)

11394. PAS_chr1-4_0551 Misfolding (PAS_chr1-4_0551_degradation_misfolding_c)
   PAS_chr1-4_0551_misfolding -> PAS_chr1-4_0551_subunit  (cytoplasm)

11395. r_PAS_chr1-4_0551_subunit_degradation
   1752 H2O + 1752 ATP + PAS_chr1-4_0551_subunit -> 1752 H+ + 1752 Phosphate + 53 L-Glutamine + 86 L-Glutamate + 1752 ADP + 29 L-Methionine + 126 L-Serine + 98 L-Alanine + 85 L-Aspartate + 111 Glycine + 67 L-Asparagine + 61 L-Arginine + 16 L-Tryptophan + 55 L-Phenylalanine + 62 L-Lysine + 33 L-Tyrosine + 62 L-Threonine + 15 L-Cysteine + 132 L-Leucine + 21 L-Histidine + 92 L-Valine + 63 L-Proline + 82 L-Isoleucine  (cytoplasm)

11396. PAS_chr1-4_0561 folding into c (PAS_chr1-4_0561_folding_c)
   PAS_chr1-4_0561_peptide -> PAS_chr1-4_0561_folding  (cytoplasm)

11397. PAS_chr1-4_0561 Misfolding (PAS_chr1-4_0561_misfold_c)
   PAS_chr1-4_0561_folding -> PAS_chr1-4_0561_misfolding  (cytoplasm)

11398. PAS_chr1-4_0561 Misfolding (PAS_chr1-4_0561_degradation_misfolding_c)
   PAS_chr1-4_0561_misfolding -> PAS_chr1-4_0561_subunit  (cytoplasm)

11399. r_PAS_chr1-4_0561_subunit_degradation
   644 H2O + 644 ATP + PAS_chr1-4_0561_subunit -> 644 H+ + 644 Phosphate + 22 L-Glutamine + 39 L-Glutamate + 644 ADP + 10 L-Methionine + 24 L-Serine + 36 L-Alanine + 28 L-Aspartate + 38 Glycine + 18 L-Asparagine + 20 L-Arginine + 3 L-Tryptophan + 21 L-Phenylalanine + 36 L-Lysine + 19 L-Tyrosine + 26 L-Threonine + 6 L-Cysteine + 53 L-Leucine + 9 L-Histidine + 28 L-Valine + 27 L-Proline + 34 L-Isoleucine  (cytoplasm)

11400. PAS_chr1-4_0566 folding into c (PAS_chr1-4_0566_folding_c)
   PAS_chr1-4_0566_peptide -> PAS_chr1-4_0566_folding  (cytoplasm)

11401. PAS_chr1-4_0566 Misfolding (PAS_chr1-4_0566_misfold_c)
   PAS_chr1-4_0566_folding -> PAS_chr1-4_0566_misfolding  (cytoplasm)

11402. PAS_chr1-4_0566 Misfolding (PAS_chr1-4_0566_degradation_misfolding_c)
   PAS_chr1-4_0566_misfolding -> PAS_chr1-4_0566_subunit  (cytoplasm)

11403. r_PAS_chr1-4_0566_subunit_degradation
   495 H2O + 495 ATP + PAS_chr1-4_0566_subunit -> 495 H+ + 495 Phosphate + 14 L-Glutamine + 21 L-Glutamate + 495 ADP + 10 L-Methionine + 33 L-Serine + 15 L-Alanine + 17 L-Aspartate + 21 Glycine + 24 L-Asparagine + 8 L-Arginine + 3 L-Tryptophan + 22 L-Phenylalanine + 22 L-Lysine + 17 L-Tyrosine + 20 L-Threonine + 7 L-Cysteine + 42 L-Leucine + 18 L-Histidine + 21 L-Valine + 18 L-Proline + 29 L-Isoleucine  (cytoplasm)

11404. PAS_chr1-4_0579 folding into c (PAS_chr1-4_0579_folding_c)
   PAS_chr1-4_0579_peptide -> PAS_chr1-4_0579_folding  (cytoplasm)

11405. PAS_chr1-4_0579 Misfolding (PAS_chr1-4_0579_misfold_c)
   PAS_chr1-4_0579_folding -> PAS_chr1-4_0579_misfolding  (cytoplasm)

11406. PAS_chr1-4_0579 Misfolding (PAS_chr1-4_0579_degradation_misfolding_c)
   PAS_chr1-4_0579_misfolding -> PAS_chr1-4_0579_subunit  (cytoplasm)

11407. r_PAS_chr1-4_0579_subunit_degradation
   570 H2O + 570 ATP + PAS_chr1-4_0579_subunit -> 570 H+ + 570 Phosphate + 11 L-Glutamine + 27 L-Glutamate + 570 ADP + 8 L-Methionine + 30 L-Serine + 20 L-Alanine + 33 L-Aspartate + 38 Glycine + 18 L-Asparagine + 25 L-Arginine + 6 L-Tryptophan + 18 L-Phenylalanine + 20 L-Lysine + 19 L-Tyrosine + 33 L-Threonine + 5 L-Cysteine + 46 L-Leucine + 10 L-Histidine + 29 L-Valine + 20 L-Proline + 24 L-Isoleucine  (cytoplasm)

11408. PAS_chr1-4_0598 folding into c (PAS_chr1-4_0598_folding_c)
   PAS_chr1-4_0598_peptide -> PAS_chr1-4_0598_folding  (cytoplasm)

11409. PAS_chr1-4_0598 Misfolding (PAS_chr1-4_0598_misfold_c)
   PAS_chr1-4_0598_folding -> PAS_chr1-4_0598_misfolding  (cytoplasm)

11410. PAS_chr1-4_0598 Misfolding (PAS_chr1-4_0598_degradation_misfolding_c)
   PAS_chr1-4_0598_misfolding -> PAS_chr1-4_0598_subunit  (cytoplasm)

11411. r_PAS_chr1-4_0598_subunit_degradation
   936 H2O + 936 ATP + PAS_chr1-4_0598_subunit -> 936 H+ + 936 Phosphate + 18 L-Glutamine + 49 L-Glutamate + 936 ADP + 15 L-Methionine + 35 L-Serine + 43 L-Alanine + 60 L-Aspartate + 41 Glycine + 38 L-Asparagine + 32 L-Arginine + 12 L-Tryptophan + 36 L-Phenylalanine + 72 L-Lysine + 24 L-Tyrosine + 40 L-Threonine + 4 L-Cysteine + 55 L-Leucine + 14 L-Histidine + 53 L-Valine + 25 L-Proline + 55 L-Isoleucine  (cytoplasm)

11412. PAS_chr1-4_0601_Post_translation_PSTA_sec_RAC_complex
   PAS_chr1-4_0601_peptide -> PAS_chr1-4_0601_translocate_1  (cytoplasm)

11413. PAS_chr1-4_0601_Post_translation_PSTA_sec_Ssa1_Ydj1_Snl1_complex
   H2O + ATP + PAS_chr1-4_0601_translocate_1 -> H+ + Phosphate + ADP + PAS_chr1-4_0601_translocate_2  (cytoplasm)

11414. PAS_chr1-4_0601_Post_translation_PSTA_sec_SEC61SEC63C_complex
   PAS_chr1-4_0601_translocate_2 -> PAS_chr1-4_0601_translocate_3  (cytoplasm)

11415. PAS_chr1-4_0604 folding into c (PAS_chr1-4_0604_folding_c)
   PAS_chr1-4_0604_peptide -> PAS_chr1-4_0604_folding  (cytoplasm)

11416. PAS_chr1-4_0604 Misfolding (PAS_chr1-4_0604_misfold_c)
   PAS_chr1-4_0604_folding -> PAS_chr1-4_0604_misfolding  (cytoplasm)

11417. PAS_chr1-4_0604 Misfolding (PAS_chr1-4_0604_degradation_misfolding_c)
   PAS_chr1-4_0604_misfolding -> PAS_chr1-4_0604_subunit  (cytoplasm)

11418. r_PAS_chr1-4_0604_subunit_degradation
   453 H2O + 453 ATP + PAS_chr1-4_0604_subunit -> 453 H+ + 453 Phosphate + 14 L-Glutamine + 14 L-Glutamate + 453 ADP + 4 L-Methionine + 16 L-Serine + 36 L-Alanine + 22 L-Aspartate + 28 Glycine + 15 L-Asparagine + 11 L-Arginine + 5 L-Tryptophan + 17 L-Phenylalanine + 25 L-Lysine + 11 L-Tyrosine + 24 L-Threonine + L-Cysteine + 30 L-Leucine + 8 L-Histidine + 36 L-Valine + 16 L-Proline + 17 L-Isoleucine  (cytoplasm)

11419. PAS_chr1-4_0608 folding into c (PAS_chr1-4_0608_folding_c)
   PAS_chr1-4_0608_peptide -> PAS_chr1-4_0608_folding  (cytoplasm)

11420. PAS_chr1-4_0608 Misfolding (PAS_chr1-4_0608_misfold_c)
   PAS_chr1-4_0608_folding -> PAS_chr1-4_0608_misfolding  (cytoplasm)

11421. PAS_chr1-4_0608 Misfolding (PAS_chr1-4_0608_degradation_misfolding_c)
   PAS_chr1-4_0608_misfolding -> PAS_chr1-4_0608_subunit  (cytoplasm)

11422. r_PAS_chr1-4_0608_subunit_degradation
   626 H2O + 626 ATP + PAS_chr1-4_0608_subunit -> 626 H+ + 626 Phosphate + 16 L-Glutamine + 38 L-Glutamate + 626 ADP + 10 L-Methionine + 35 L-Serine + 35 L-Alanine + 27 L-Aspartate + 32 Glycine + 13 L-Asparagine + 16 L-Arginine + 6 L-Tryptophan + 34 L-Phenylalanine + 37 L-Lysine + 16 L-Tyrosine + 22 L-Threonine + 2 L-Cysteine + 49 L-Leucine + 8 L-Histidine + 24 L-Valine + 36 L-Proline + 27 L-Isoleucine  (cytoplasm)

11423. PAS_chr1-4_0617_Post_translation_PSTA_sec_RAC_complex
   PAS_chr1-4_0617_peptide -> PAS_chr1-4_0617_translocate_1  (cytoplasm)